One subsystem of Path2Models BMID000000140452, a genome-scale metabolic model of Salmonella agona (strain SL483): 9 reactions and 2 genes.
The model assigns no subsystems; reactions are grouped by the KEGG pathway of their KEGG reaction, so a group may be only a fragment of its pathway. Arrows are two-way because the pipeline did not curate directions.

- H2O + trans-dienelactone <=> H(+) + maleylacetate in the intracellular. 4-carboxymethylenebut-2-en-4-olide lactonohydrolase (EC 3.1.1.45), encoded by SeAg_B4198.
- H2O + 4-carboxylatomethylenebut-2-en-4-olide <=> H(+) + maleylacetate in the intracellular. 4-Carboxymethylenebut-2-en-4-olide lactonohydrolase (EC 3.1.1.45), encoded by SeAg_B4198.
- H(+) + glycolate + Cl(-) <=> chloroacetate + H2O in the intracellular. Chloroacetic acid halidohydrolase (EC 3.8.1.10, 3.8.1.2, 3.8.1.3, 3.8.1.9), encoded by SeAg_B0366.
- H2O + 2,5-dichloro-trans-dienelactone <=> H(+) + 2,5-dichloro-4-oxohex-2-enedioate(2-) in the intracellular. 4-carboxymethylenebut-2-en-4-olide lactonohydrolase (EC 3.1.1.45), encoded by SeAg_B4198.
- H2O + cis-2-chloro-4-carboxylatomethylenebut-2-en-1,4-olide <=> H(+) + 2-chloromaleylacetate in the intracellular. R05511 (EC 3.1.1.45), encoded by SeAg_B4198.
- H2O + protoanemonin <=> H(+) + cis-Acetylacrylate in the intracellular. Protoanemonin lactonohydrolase (EC 3.1.1.45), encoded by SeAg_B4198.
- H2O + 2,3,5-Trichlorodienelactone <=> H(+) + 2,3,5-trichloromaleylacetic acid in the intracellular. 2,3,5-trichlorodienelactone lactonohydrolase (EC 3.1.1.45), encoded by SeAg_B4198.
- H(+) + 3-chloro-cis,cis-muconate(2-) <=> (2-chloro-5-oxo-2,5-dihydro-2-furyl)acetate in the intracellular. 2-Chloro-2,5-dihydro-5-oxofuran-2-acetate lyase (decyclizing) (EC 5.5.1.7), no gene assigned.
- 2 H(+) + 3-chloro-cis,cis-muconate(2-) <=> 4-chlorocatechol + dioxygen in the intracellular. R04258 (EC 1.13.11.1), no gene assigned.

Genes: SeAg_B4198, SeAg_B0366

Subsystem: Chlorocyclohexane and chlorobenzene degradation